Protein Acetylation and Deacetylation in Bacteria in an organism or community that the file does not name
Subsystem of 2016_01_18_meoh_models (marichards/methanococcus), a genome-scale metabolic model of an organism or community that the file does not name. It holds 3 reactions and 1 gene.

reaction | equation | compartment | EC | gene rule | PMID
Propinol adenylate:CoA ligase (AMP-forming) | CoA + Propionyladenylate -> AMP + Propionyl-CoA | cytosol | 6.2.1.1, 6.2.1.17 | mmp0148 | -
Propanoate:CoA ligase (ADP-forming) | CoA + ATP + Propionate <-> Phosphate + ADP + Propionyl-CoA | cytosol | 6.2.1.13 | mmp0148 | -
Propanoate:CoA ligase (AMP-forming) | PPi + Propionyladenylate -> H+ + ATP + Propionate | cytosol | 6.2.1.1, 6.2.1.17 | mmp0148 | -